A KEGG organism pathway
Organism: Saccharolobus solfataricus 98/2 (Prokaryotes > Archaea > Thermoproteota > Saccharolobus)
Genes are placed on KEGG's reference pathway by orthology. The organism may not use every step.

[Reaction sequence 1]
Step 1: L-2-Aminoadipate => LysW-gamma-L-alpha-aminoadipate. L-2-Aminoadipate + alpha-Aminoadipate carrier protein LysW + ATP <=> LysW-gamma-L-alpha-aminoadipate + ADP + Orthophosphate (R09775, EC 6.3.2.43). Catalysed by [lysine-biosynthesis-protein LysW]---L-2-aminoadipate ligase: Ssol_1137.
Step 2: LysW-gamma-L-alpha-aminoadipate => LysW-gamma-L-alpha-aminoadipyl 6-phosphate. LysW-gamma-L-alpha-aminoadipate + ATP <=> LysW-gamma-L-alpha-aminoadipyl 6-phosphate + ADP (R09776, EC 2.7.2.17). Catalysed by [amino group carrier protein]-L-2-aminoadipate/L-glutamate 6-kinase: Ssol_1134.
Step 3: LysW-gamma-L-alpha-aminoadipyl 6-phosphate => LysW-gamma-L-alpha-aminoadipate 6-semialdehyde. LysW-gamma-L-alpha-aminoadipyl 6-phosphate + NADPH + H+ <=> LysW-gamma-L-alpha-aminoadipate 6-semialdehyde + NADP+ + Orthophosphate (R09777, EC 1.2.1.103). Catalysed by [amino group carrier protein]-6-phospho-L-2-aminoadipate/5-phospho-L-glutamate reductase: Ssol_1133.
Step 4: LysW-gamma-L-alpha-aminoadipate 6-semialdehyde => LysW-gamma-L-lysine. LysW-gamma-L-alpha-aminoadipate 6-semialdehyde + L-Glutamate <=> LysW-gamma-L-lysine + 2-Oxoglutarate (R09778, EC 2.6.1.118). Catalysed by [amino-group carrier protein]-gamma-(L-lysyl/L-ornithyl)-L-glutamate aminotransferase: Ssol_1138.
Step 5: LysW-gamma-L-lysine => L-Lysine. LysW-gamma-L-lysine + H2O <=> L-Lysine + alpha-Aminoadipate carrier protein LysW (R09779, EC 3.5.1.130). Catalysed by [amino group carrier protein]-lysine/ornithine hydrolase: Ssol_1139.

[Further reactions]
  2-Oxoadipate <=> L-2-Aminoadipate. L-2-Aminoadipate + 2-Oxoglutarate <=> 2-Oxoadipate + L-Glutamate (R01939, EC 2.6.1.39). Catalysed by 2-aminoadipate transaminase: Ssol_1080.
  L-Aspartate => 4-Phospho-L-aspartate. ATP + L-Aspartate <=> ADP + 4-Phospho-L-aspartate (R00480, EC 2.7.2.4). Catalysed by aspartate kinase: Ssol_1862.
  4-Phospho-L-aspartate => L-Aspartate 4-semialdehyde. L-Aspartate 4-semialdehyde + Orthophosphate + NADP+ <=> 4-Phospho-L-aspartate + NADPH + H+ (R02291, EC 1.2.1.11). Catalysed by aspartate-semialdehyde dehydrogenase: Ssol_1861.
  L-Aspartate 4-semialdehyde => (2S,4S)-4-Hydroxy-2,3,4,5-tetrahydrodipicolinate. L-Aspartate 4-semialdehyde + Pyruvate <=> (2S,4S)-4-Hydroxy-2,3,4,5-tetrahydrodipicolinate + H2O (R10147, EC 4.3.3.7). Catalysed by 4-hydroxy-tetrahydrodipicolinate synthase: Ssol_0090, Ssol_0813.
  N-Succinyl-LL-2,6-diaminoheptanedioate => LL-2,6-Diaminoheptanedioate. N-Succinyl-LL-2,6-diaminoheptanedioate + H2O <=> Succinate + LL-2,6-Diaminoheptanedioate (R02734, EC 3.5.1.18). Catalysed by succinyl-diaminopimelate desuccinylase: Ssol_1982, Ssol_2374.
  L-Homoserine <=> L-Aspartate 4-semialdehyde. L-Homoserine + NAD+ <=> L-Aspartate 4-semialdehyde + NADH + H+ (R01773, EC 1.1.1.3). Catalysed by homoserine dehydrogenase: Ssol_1716.
  L-Homoserine <=> L-Aspartate 4-semialdehyde. L-Homoserine + NADP+ <=> L-Aspartate 4-semialdehyde + NADPH + H+ (R01775, EC 1.1.1.3). Catalysed by homoserine dehydrogenase: Ssol_1716.

[Other genes on the map]
  Ssol_1136: conserved hypothetical protein [K05826]

This pathway is Lysine biosynthesis - Saccharolobus solfataricus 98/2.
KEGG pathway sol00300
Class: Metabolism > Amino acid metabolism

[Modules complete in this genome]
  Lysine biosynthesis, mediated by LysW, 2-aminoadipate => lysine (M00031)
